One subsystem of blankName (saracardoso/Metabolic_Models), a genome-scale metabolic model of Homo sapiens: 56 reactions and 3 genes.

1. MAR02591, EC 2.3.1.21
   CoA + O-acetylcarnitine → acetyl-CoA + L-carnitine  (cytosol)
   Genes: CPT1A or CPT1C or CPT1B
   Evidence: PMID 14598172, 2351134, 6361812, 8132483
   KEGG R02396; MetaNetX MNXR96926 Closed in the default model.

2. MAR00159, EC 2.3.1.21
   butyryl-CoA + L-carnitine ⇌ CoA + O-butanoylcarnitine  (cytosol)
   Genes: CPT1A or CPT1C or CPT1B
   Evidence: PMID 12133002, 4475632, 5810070

3. MAR02599, EC 2.3.1.21
   CoA + malonyl-carnitin ⇌ L-carnitine + malonyl-CoA  (cytosol)
   Genes: CPT1A or CPT1C or CPT1B
   Evidence: PMID 1735445, 1988962, 2355017, 6361812, 7892212
   KEGG R01923; MetaNetX MNXR105343, MNXR107232

4. MAR02605, EC 2.3.1.21
   CoA + tridecanoylcarnitine ⇌ L-carnitine + tridecanoyl-CoA  (cytosol)
   Genes: CPT1A or CPT1C or CPT1B

5. MAR02611, EC 2.3.1.21
   (9E)-tetradecenoyl-CoA + L-carnitine ⇌ CoA + tetradecenoylcarnitine(5)  (cytosol)
   Genes: CPT1A or CPT1C or CPT1B

6. MAR02614, EC 2.3.1.21
   (7Z)-tetradecenoyl-CoA + L-carnitine → CoA + tetradecenoylcarnitine(7)  (cytosol)
   Genes: CPT1A or CPT1C or CPT1B Closed in the default model.

7. MAR02620, EC 2.3.1.21
   5-tetradecenoyl-CoA + L-carnitine ⇌ CoA + tetradecenoylcarnitine(9)  (cytosol)
   Genes: CPT1A or CPT1C or CPT1B

8. MAR02623, EC 2.3.1.21
   CoA + pentadecanoylcarnitine ⇌ L-carnitine + pentadecanoyl-CoA  (cytosol)
   Genes: CPT1A or CPT1C or CPT1B

9. MAR02633, EC 2.3.1.21
   7-hexadecenoyl-CoA + L-carnitine ⇌ CoA + hexadecenoylcarnitine(9)  (cytosol)
   Genes: CPT1A or CPT1C or CPT1B

10. MAR02642, EC 2.3.1.21
   CoA + heptadecanoylcarnitine ⇌ heptadecanoyl-CoA + L-carnitine  (cytosol)
   Genes: CPT1A or CPT1C or CPT1B

11. MAR02648, EC 2.3.1.21
   (10Z)-heptadecenoyl-CoA + L-carnitine ⇌ CoA + heptadecenoylcarnitine(7)  (cytosol)
   Genes: CPT1A or CPT1C or CPT1B

12. MAR02651, EC 2.3.1.21
   9-heptadecenoyl-CoA + L-carnitine ⇌ CoA + heptadecenoylcarnitine(8)  (cytosol)
   Genes: CPT1A or CPT1C or CPT1B

13. MAR02657, EC 2.3.1.21
   (13Z)-octadecenoyl-CoA + L-carnitine ⇌ CoA + octadecenoylcarnitine(5)  (cytosol)
   Genes: CPT1A or CPT1C or CPT1B

14. MAR02660, EC 2.3.1.21
   CoA + octadecenoylcarnitine(7) ⇌ cis-vaccenoyl-CoA + L-carnitine  (cytosol)
   Genes: CPT1A or CPT1C or CPT1B

15. MAR02666, EC 2.3.1.21
   (9E)-octadecenoyl-CoA + L-carnitine → (9E)-octadecenoylcarnitine + CoA  (cytosol)
   Genes: CPT1A or CPT1C or CPT1B Closed in the default model.

16. MAR02669, EC 2.3.1.21
   (7Z)-octadecenoyl-CoA + L-carnitine ⇌ CoA + octadecenoylcarnitine(11)  (cytosol)
   Genes: CPT1A or CPT1C or CPT1B

17. MAR02672, EC 2.3.1.21
   (6Z,9Z)-octadecadienoyl-CoA + L-carnitine ⇌ (6Z,9Z)-octadecadienoylcarnitine + CoA  (cytosol)
   Genes: CPT1A or CPT1C or CPT1B

18. MAR02675, EC 2.3.1.21
   CoA + nonadecanoylcarnitine ⇌ L-carnitine + nonadecanoyl-CoA  (cytosol)
   Genes: CPT1A or CPT1C or CPT1B

19. MAR02678, EC 2.3.1.21
   CoA + eicosanoylcarnitine ⇌ eicosanoyl-CoA + L-carnitine  (cytosol)
   Genes: CPT1A or CPT1C or CPT1B

20. MAR02681, EC 2.3.1.21
   (13Z)-eicosenoyl-CoA + L-carnitine ⇌ CoA + eicosenoylcarnitine(7)  (cytosol)
   Genes: CPT1A or CPT1C or CPT1B

21. MAR02684, EC 2.3.1.21
   (11Z)-eicosenoyl-CoA + L-carnitine ⇌ CoA + eicosenoylcarnitine(9)  (cytosol)
   Genes: CPT1A or CPT1C or CPT1B

22. MAR02687, EC 2.3.1.21
   9-eicosenoyl-CoA + L-carnitine ⇌ CoA + eicosenoylcarnitine(11)  (cytosol)
   Genes: CPT1A or CPT1C or CPT1B

23. MAR02690, EC 2.3.1.21
   (8Z,11Z)-eicosadienoyl-CoA + L-carnitine ⇌ (8Z,11Z)-eicosadienoylcarnitine + CoA  (cytosol)
   Genes: CPT1A or CPT1C or CPT1B

24. MAR02693, EC 2.3.1.21
   (5Z,8Z,11Z)-eicosatrienoyl-CoA + L-carnitine ⇌ (5Z,8Z,11Z)-eicosatrienoylcarnitine + CoA  (cytosol)
   Genes: CPT1A or CPT1C or CPT1B

25. MAR02699, EC 2.3.1.21
   CoA + heneicosanoylcarnitine ⇌ heneicosanoyl-CoA + L-carnitine  (cytosol)
   Genes: CPT1A or CPT1C or CPT1B

26. MAR02702, EC 2.3.1.21
   CoA + docosanoylcarnitine ⇌ docosanoyl-CoA + L-carnitine  (cytosol)
   Genes: CPT1A or CPT1C or CPT1B

27. MAR02705, EC 2.3.1.21
   (13Z)-docosenoyl-CoA + L-carnitine ⇌ CoA + docosenoylcarnitine  (cytosol)
   Genes: CPT1A or CPT1C or CPT1B

28. MAR02708, EC 2.3.1.21
   (11Z)-docosenoyl-CoA + L-carnitine ⇌ CoA + docosenoylcarnitine(11)  (cytosol)
   Genes: CPT1A or CPT1C or CPT1B

29. MAR02711, EC 2.3.1.21
   CoA + octadecatrienoylcarnitine ⇌ L-carnitine + linolenoyl-CoA  (cytosol)
   Genes: CPT1A or CPT1C or CPT1B

30. MAR02714, EC 2.3.1.21
   (6Z,9Z,12Z,15Z)-octadecatetraenoyl-CoA + L-carnitine → (6Z,9Z,12Z,15Z)-octadecatetraenoylcarnitine + CoA  (cytosol)
   Genes: CPT1A or CPT1C or CPT1B Closed in the default model.

31. MAR02717, EC 2.3.1.21
   (8Z,11Z,14Z,17Z)-eicosatetraenoyl-CoA + L-carnitine ⇌ (8Z,11Z,14Z,17Z)-eicosatetraenoylcarnitine + CoA  (cytosol)
   Genes: CPT1A or CPT1C or CPT1B

32. MAR02720, EC 2.3.1.21
   (5Z,8Z,11Z,14Z,17Z)-eicosapentaenoyl-CoA + L-carnitine ⇌ (5Z,8Z,11Z,14Z,17Z)-eicosapentaenoylcarnitine + CoA  (cytosol)
   Genes: CPT1A or CPT1C or CPT1B

33. MAR02726, EC 2.3.1.21
   (7Z,10Z,13Z,16Z,19Z)-docosapentaenoyl-CoA + L-carnitine ⇌ (7Z,10Z,13Z,16Z,19Z)-docosapentaenoylcarnitine + CoA  (cytosol)
   Genes: CPT1A or CPT1C or CPT1B

34. MAR02730, EC 2.3.1.21
   (4Z,7Z,10Z,13Z,16Z,19Z)-docosahexaenoyl-CoA + L-carnitine ⇌ CoA + docosahexaenoylcarnitine  (cytosol)
   Genes: CPT1A or CPT1C or CPT1B

35. MAR02733, EC 2.3.1.21
   (11Z,14Z,17Z)-eicosatrienoyl-CoA + L-carnitine ⇌ (11Z,14Z,17Z)-eicosatrienoylcarnitine + CoA  (cytosol)
   Genes: CPT1A or CPT1C or CPT1B

36. MAR02736, EC 2.3.1.21
   13,16,19-docosatrienoyl-CoA + L-carnitine ⇌ 13,16,19-docosatrienoylcarnitine + CoA  (cytosol)
   Genes: CPT1A or CPT1C or CPT1B

37. MAR02739, EC 2.3.1.21
   10,13,16,19-docosatetraenoyl-CoA + L-carnitine ⇌ 10,13,16,19-docosatetraenoylcarnitine + CoA  (cytosol)
   Genes: CPT1A or CPT1C or CPT1B

38. MAR02755, EC 2.3.1.21
   arachidonyl-carnitine + CoA ⇌ arachidonyl-CoA + L-carnitine  (cytosol)
   Genes: CPT1A or CPT1C or CPT1B
   Evidence: PMID 1735445, 1988962, 2355017, 6361812, 7892212
   KEGG R01923; MetaNetX MNXR107232, MNXR96400

39. MAR02759, EC 2.3.1.21
   (7Z,10Z,13Z,16Z)-docosatetraenoyl-CoA + L-carnitine ⇌ CoA + ocosatetraenoylcarnitine  (cytosol)
   Genes: CPT1A or CPT1C or CPT1B

40. MAR02762, EC 2.3.1.21
   (4Z,7Z,10Z,13Z,16Z)-docosapentaenoyl-CoA + L-carnitine ⇌ (4Z,7Z,10Z,13Z,16Z)-docosapentaenoylcarnitine + CoA  (cytosol)
   Genes: CPT1A or CPT1C or CPT1B

41. MAR02768, EC 2.3.1.21
   (11Z,14Z)-eicosadienoyl-CoA + L-carnitine ⇌ CoA + eicosadienoylcarnitine  (cytosol)
   Genes: CPT1A or CPT1C or CPT1B

42. MAR02771, EC 2.3.1.21
   (13Z,16Z)-docosadienoyl-CoA + L-carnitine ⇌ (13Z,16Z)-docosadienoylcarnitine + CoA + H+  (cytosol)
   Genes: CPT1A or CPT1C or CPT1B

43. MAR02774, EC 2.3.1.21
   10,13,16-docosatrienoyl-CoA + L-carnitine ⇌ 10,13,16-docosatrienoylcarnitine + CoA  (cytosol)
   Genes: CPT1A or CPT1C or CPT1B

44. MAR02877, EC 2.3.1.21
   12,15,18,21-tetracosatetraenoyl-CoA + L-carnitine ⇌ 12,15,18,21-tetracosatetraenoylcarnitine + CoA  (cytosol)
   Genes: CPT1A or CPT1C or CPT1B

45. MAR03032, EC 2.3.1.21
   CoA + L-octanoylcarnitine ⇌ L-carnitine + octanoyl-CoA  (cytosol)
   Genes: CPT1A or CPT1C or CPT1B
   Evidence: PMID 1735445, 1988962, 2355017, 6361812, 7892212
   KEGG R03779

46. MAR03521
   4(R),8-dimethyl-nonanoyl-CoA + L-carnitine ⇌ 4,8-dimethylnonanoylcarnitine + CoA  (cytosol)
   MetaNetX MNXR96377

47. MAR02594, EC 2.3.1.21
   CoA + O-propanoylcarnitine → L-carnitine + propanoyl-CoA  (cytosol)
   Genes: CPT1A or CPT1C or CPT1B
   Evidence: PMID 12133002, 4475632, 5810070 Closed in the default model.

48. MAR02602, EC 2.3.1.21
   CoA + dodecanoylcarnitine → lauroyl-CoA + L-carnitine  (cytosol)
   Genes: CPT1A or CPT1C or CPT1B Closed in the default model.

49. MAR02608, EC 2.3.1.21
   CoA + tetradecanoylcarnitine → L-carnitine + myristoyl-CoA  (cytosol)
   Genes: CPT1A or CPT1C or CPT1B Closed in the default model.

50. MAR02626, EC 2.3.1.21
   CoA + L-palmitoylcarnitine → L-carnitine + palmitoyl-CoA  (cytosol)
   Genes: CPT1A or CPT1C or CPT1B
   Evidence: PMID 1735445, 1988962, 2355017, 6361812, 7892212, 14517221, 9691089, 11790793, 14711372, 11356169, 9344464
   KEGG R01923; MetaNetX MNXR107232, MNXR96384 Closed in the default model.

51. MAR02636, EC 2.3.1.21
   CoA + palmitoleoyl-carnitine → L-carnitine + palmitoleoyl-CoA  (cytosol)
   Genes: CPT1A or CPT1C or CPT1B
   Evidence: PMID 1735445, 1988962, 2355017, 6361812, 7892212
   KEGG R01923; MetaNetX MNXR107232 Closed in the default model.

52. MAR02654, EC 2.3.1.21
   CoA + stearoylcarnitine → L-carnitine + stearoyl-CoA  (cytosol)
   Genes: CPT1A or CPT1C or CPT1B Closed in the default model.

53. MAR02663, EC 2.3.1.21
   CoA + L-oleoylcarnitine → L-carnitine + oleoyl-CoA  (cytosol)
   Genes: CPT1A or CPT1C or CPT1B
   Evidence: PMID 1735445, 1988962, 2355017, 6361812, 7892212 Closed in the default model.

54. MAR02742, EC 2.3.1.21
   CoA + linoleic-carnitine → L-carnitine + linoleoyl-CoA  (cytosol)
   Genes: CPT1A or CPT1C or CPT1B
   Evidence: PMID 1735445, 1988962, 2355017, 6361812, 7892212
   KEGG R01923; MetaNetX MNXR107232 Closed in the default model.

55. MAR02746, EC 2.3.1.21
   CoA + gamma-linolenoylcarnitine → gamma-linolenoyl-CoA + L-carnitine  (cytosol)
   Genes: CPT1A or CPT1C or CPT1B Closed in the default model.

56. MAR02752, EC 2.3.1.21
   CoA + eicosatrienoylcarnitine → dihomo-gamma-linolenoyl-CoA + L-carnitine  (cytosol)
   Genes: CPT1A or CPT1C or CPT1B Closed in the default model.

Genes: CPT1A, CPT1C, CPT1B

Subsystem: Carnitine shuttle (cytosolic)